One subsystem of AGORA2 Escherichia coli 1827 70, a genome-scale metabolic model of Escherichia coli 1827 70, version 2.01: 19 reactions and 17 genes.

- Glyceraldehyde 3-phosphate + H+ + Pyruvate => CO2 + 1-deoxy-D-xylulose 5-phosphate in the cytosol. 1-deoxy-D-xylulose 5-phosphate synthase (EC 4.1.3.37), encoded by 670888.3.998.peg.
- 1-deoxy-D-xylulose 5-phosphate + H+ + NADPH <=> 2-C-methyl-D-erythritol 4-phosphate + NADP+ in the cytosol. 1-deoxy-D-xylulose reductoisomerase, reversible (EC 1.1.1.267), encoded by EC182770_RS03845 or WP_000811923.1.
- 2-C-methyl-D-erythritol 4-phosphate + CTP + H+ => 4-(cytidine 5-diphospho)-2-C-methyl-D-erythritol + Diphosphate in the cytosol. 2-C-methyl-D-erythritol 4-phosphate cytidylyltransferase (EC 2.7.7.60), encoded by EC182770_RS18480 or WP_000246138.1.
- 4-(cytidine 5-diphospho)-2-C-methyl-D-erythritol + ATP => 2-phospho-4-(cytidine 5-diphospho)-2-C-methyl-D-erythritol + ADP + H+ in the cytosol. 4-(cytidine 5-diphospho)-2-C-methyl-D-erythritol kinase (EC 2.7.1.148), encoded by EC182770_RS09730.
- 2-phospho-4-(cytidine 5-diphospho)-2-C-methyl-D-erythritol => 2-C-methyl-D-erythritol 2,4-cyclodiphosphate + CMP in the cytosol. 2-C-methyl-D-erythritol 2,4-cyclodiphosphate synthase (EC 4.6.1.12), encoded by EC182770_RS18485 or WP_001219242.1.
- 2-C-methyl-D-erythritol 2,4-cyclodiphosphate + NADH => 1-hydroxy-2-methyl-2-(E)-butenyl 4-diphosphate + H2O + NAD+ in the cytosol. 2C-methyl-D-erythritol 2,4 cyclodiphosphate dehydratase (EC 1.17.7.1), encoded by EC182770_RS19550.
- 1-hydroxy-2-methyl-2-(E)-butenyl 4-diphosphate + H+ + NADH => Dimethylallyl diphosphate + H2O + NAD+ in the cytosol. 1-hydroxy-2-methyl-2-(E)-butenyl 4-diphosphate reductase (dmpp) (EC 1.17.1.2), encoded by WP_001166395.1 or EC182770_RS03080.
- Aspulvinone E + 2 Dimethylallyl diphosphate <=> Aspulvinone H + 2 Diphosphate in the cytosol. Dimethylallyl-diphosphate:aspulvinone-E dimethylallyltransferase, encoded by EC182770_RS24300 or WP_001339143.1 or EC182770_RS24295.
- 1-hydroxy-2-methyl-2-(E)-butenyl 4-diphosphate + H+ + NADPH <=> Dimethylallyl diphosphate + H2O + NADP+ in the cytosol. 4-hydroxy-3-methylbut-2-enyl diphosphate reductase (NADP), reversible (EC 1.17.1.2), encoded by WP_001166395.1 or EC182770_RS03080.
- Dimethylallyl diphosphate + Naringenin <=> Flavaprenin + Diphosphate in the cytosol. dimethylallyl-diphosphate:naringenin 8-dimethylallyltransferase, encoded by EC182770_RS11840.
- 1-hydroxy-2-methyl-2-(E)-butenyl 4-diphosphate + H+ + NADH => H2O + Isopentenyl diphosphate + NAD+ in the cytosol. 1-hydroxy-2-methyl-2-(E)-butenyl 4-diphosphate reductase (ipdp) (EC 1.17.1.2), encoded by WP_001166395.1 or EC182770_RS03080.
- 2-trans,6-trans,10-trans-geranylgeranyl diphosphate(3-) + Isopentenyl diphosphate => all-trans-Pentaprenyl diphosphate + Diphosphate in the cytosol. geranylgeranyltranstransferase (EC 2.5.1.81), encoded by EC182770_RS15875.
- Isopentenyl diphosphate + all-trans-Pentaprenyl diphosphate => all-trans-Hexaprenyl diphosphate + Diphosphate in the cytosol. trans-pentaprenyltranstransferase (EC 2.5.1.90), encoded by EC182770_RS15875.
- all-trans-Hexaprenyl diphosphate + Isopentenyl diphosphate => all-trans-Heptaprenyl diphosphate + Diphosphate in the cytosol. trans-hexaprenyltranstransferase (EC 2.5.1.30), encoded by EC182770_RS15875.
- all-trans-Heptaprenyl diphosphate + Isopentenyl diphosphate => all-trans-Octaprenyl diphosphate + Diphosphate in the cytosol. all-trans-Heptaprenyltransferase (EC 2.5.1.90), encoded by EC182770_RS15875.
- Farnesyl diphosphate + 4 Isopentenyl diphosphate => all-trans-Heptaprenyl diphosphate + 4 Diphosphate in the cytosol. prenyl transferase (EC 2.5.1.30), no gene assigned.
- 1-hydroxy-2-methyl-2-(E)-butenyl 4-diphosphate + H+ + NADPH => H2O + Isopentenyl diphosphate + NADP+ in the cytosol. isopentenyl-diphosphateNAD(P)+ oxidoreductase (EC 1.17.1.2), encoded by EC182770_RS03080 or WP_001166395.1.
- H2O + O2 + Prenyl-L-cysteine => L-cysteine + Hydrogen peroxide + Prenal in the cytosol. S-prenyl-L-cysteine:oxygen oxidoreductase, encoded by WP_001295196.1.
- 4-hydroxybenzoate + all-trans-Nonaprenyl diphosphate; solanesyl diphosphate <=> Nonaprenyl-4-hydroxybenzoate + Diphosphate in the cytosol. solanesyl-diphosphate:4-hydroxybenzoate nonaprenyltransferase, encoded by EC182770_RS24300 or WP_001339143.1 or EC182770_RS24295.

Subsystem: Terpenoid backbone biosynthesis